Phenylobacterium-zucineum (paromita98/RECONSTRUCTION-OF-GENOME-SCALE-METABOLIC-MODEL): acetylene degradation
Organism: Phenylobacterium zucineum
21 reactions and 2 genes.

1. ATP:acetate phosphotransferase, EC 2.7.2.1
   ATP + Acetate <=> ADP + Acetylphosphate  (cytosol)
   Genes: NC_011143_1_244993_243869 or NC_011143_1_86278_85400

2. acetyl-CoA:phosphate acetyltransferase, EC 2.3.1.8
   Phosphate + Acetyl-CoA <=> CoA + Acetylphosphate  (cytosol)

3. Ethanol:NAD+ oxidoreductase, EC 1.1.1.1
   NAD + Ethanol <=> H+ + NADH + Acetaldehyde  (cytosol)

4. acetaldehyde:NAD+ oxidoreductase (CoA-acetylating), EC 1.2.1.10
   NAD + CoA + Acetaldehyde <=> H+ + NADH + Acetyl-CoA  (cytosol)

5. Glycerol:NAD+ oxidoreductase, EC 1.1.1.1
   NAD + Glycerol <=> H+ + NADH + D-Glyceraldehyde  (cytosol)

6. butanal:NAD+ oxidoreductase (CoA-acylating), EC 1.2.1.10
   NAD + CoA + Butanal <=> H+ + NADH + Butyryl-CoA  (cytosol)

7. Retinol:NAD+ oxidoreductase, EC 1.1.1.1
   NAD + Retinol <=> H+ + NADH + Retinal  (cytosol)

8. Propane-1,3-diol:NAD+ 1-oxidoreductase, EC 1.1.1.1
   H+ + NADH + Propanal <=> NAD + Optal  (cytosol)

9. Phenylethylalcohol:NAD+ oxidoreductase, EC 1.1.1.1
   NAD + 2-phenylethanol <=> H+ + NADH + alpha-Tolualdehyde  (cytosol)

10. 4-Hydroxyphenylethanol:NAD+ oxidoreductase, EC 1.1.1.1
   NAD + Tyrosol <=> H+ + NADH + 4-Hydroxyphenylacetaldehyde  (cytosol)

11. rxn03282, EC 1.1.1.1
   NAD + 5beta-Cholestane-3alpha,7alpha,26-triol <=> H+ + NADH + 3alpha,7alpha-Dihydroxy-5beta-cholestan-26-al  (cytosol)

12. 3,4-Dihydroxyphenylethyleneglycol:NAD+ oxidoreductase, EC 1.1.1.1
   NAD + 3,4-Dihydroxyphenylethyleneglycol <=> H+ + NADH + 3,4-Dihydroxymandelaldehyde  (cytosol)

13. 3-Methylbutanol:NAD(P) oxidoreductase, EC 1.1.1.1
   NAD + Isoamyl alcohol <=> H+ + NADH + 3-Methylbutanal  (cytosol)

14. 1-hydroxymethylnaphthalene:NAD+ oxidoreductase, EC 1.1.1.1
   NAD + 1-Naphthalenemethanol <=> H+ + NADH + 1-Naphthaldehyde  (cytosol)

15. (2-naphthyl)methanol:NAD+ oxidoreductase, EC 1.1.1.1
   NAD + (2-Naphthyl)methanol <=> H+ + NADH + 2-Naphthaldehyde  (cytosol)

16. Trichloroethanol:NAD+ oxidoreductase, EC 1.1.1.1
   H+ + NADH + Chloral hydrate => H2O + NAD + Trichloroethanol  (cytosol)

17. alcophosphamide:NAD+ oxidoreductase, EC 1.1.1.1
   H+ + NADH + Aldophosphamide <=> NAD + Alcophosphamide  (cytosol)

18. 2-phenyl-1,3-propanediol monocarbamate:NAD+ oxidoreductase, EC 1.1.1.1
   NAD + 2-Phenyl-1,3-propanediol monocarbamate <=> H+ + NADH + 3-Carbamoyl-2-phenylpropionaldehyde  (cytosol)

19. 4-hydroxy-5-phenyltetrahydro-1,3-oxazin-2-one:NAD+ oxidoreductase, EC 1.1.1.1
   NAD + 4-Hydroxy-5-phenyltetrahydro-1,3-oxazin-2-one <=> H+ + NADH + 5-Phenyl-1,3-oxazinane-2,4-dione  (cytosol)

20. trans-3-Chloro-2-propene-1-ol:NAD+ oxidoreductase, EC 1.1.1.1
   NAD + trans-3-Chloro-2-propene-1-ol <=> H+ + NADH + 3-Chloroallyl aldehyde  (cytosol)

21. cis-3-Chloro-2-propene-1-ol:NAD+ oxidoreductase, EC 1.1.1.1
   NAD + cis-3-Chloro-2-propene-1-ol <=> H+ + NADH + cis-3-Chloroallyl aldehyde  (cytosol)

Genes: NC_011143_1_244993_243869, NC_011143_1_86278_85400